A KEGG organism pathway
Organism: Escherichia coli O18:K1:H7 IHE3034 (ExPEC) (Prokaryotes > Bacteria > Enterobacteria > Escherichia)
Projected from a reference pathway through KEGG orthologs, so not all of it need apply to this organism.

[Reactions]
- L-Tyrosine => L-Tyrosyl-tRNA(Tyr). ATP + L-Tyrosine + tRNA(Tyr) <=> AMP + Diphosphate + L-Tyrosyl-tRNA(Tyr) (R02918, EC 6.1.1.1). Catalysed by tyrosyl-tRNA synthetase: tyrS (ECOK1_1755).
- L-Alanine => L-Alanyl-tRNA. ATP + L-Alanine + tRNA(Ala) <=> AMP + Diphosphate + L-Alanyl-tRNA (R03038, EC 6.1.1.7). Catalysed by alanyl-tRNA synthetase: pbpG (ECOK1_3068).
- L-Arginine => L-Arginyl-tRNA(Arg). ATP + L-Arginine + tRNA(Arg) <=> AMP + Diphosphate + L-Arginyl-tRNA(Arg) (R03646, EC 6.1.1.19). Catalysed by arginyl-tRNA synthetase: argS (ECOK1_1995).
- L-Asparagine => L-Asparaginyl-tRNA(Asn). ATP + L-Asparagine + tRNA(Asn) <=> AMP + Diphosphate + L-Asparaginyl-tRNA(Asn) (R03648, EC 6.1.1.22). Catalysed by asparaginyl-tRNA synthetase: asnS (ECOK1_0997).
- L-Cysteine => L-Cysteinyl-tRNA(Cys). ATP + L-Cysteine + tRNA(Cys) <=> AMP + Diphosphate + L-Cysteinyl-tRNA(Cys) (R03650, EC 6.1.1.16). Catalysed by cysteinyl-tRNA synthetase: cysS (ECOK1_0509).
- L-Glutamine => Glutaminyl-tRNA. ATP + L-Glutamine + tRNA(Gln) <=> AMP + Diphosphate + Glutaminyl-tRNA (R03652, EC 6.1.1.18). Catalysed by glutaminyl-tRNA synthetase: glnS (ECOK1_0690).
- Glycine => Glycyl-tRNA(Gly). ATP + Glycine + tRNA(Gly) <=> AMP + Diphosphate + Glycyl-tRNA(Gly) (R03654, EC 6.1.1.14). Catalysed by glycyl-tRNA synthetase alpha chain: glyQ (ECOK1_4006); glycyl-tRNA synthetase beta chain: glyS (ECOK1_4005).
- L-Histidine => L-Histidyl-tRNA(His). ATP + L-Histidine + tRNA(His) <=> AMP + Diphosphate + L-Histidyl-tRNA(His) (R03655, EC 6.1.1.21). Catalysed by histidyl-tRNA synthetase: hisS (ECOK1_2862).
- L-Isoleucine => L-Isoleucyl-tRNA(Ile). ATP + L-Isoleucine + tRNA(Ile) <=> AMP + Diphosphate + L-Isoleucyl-tRNA(Ile) (R03656, EC 6.1.1.5). Catalysed by isoleucyl-tRNA synthetase: ileS (ECOK1_0022).
- L-Leucine => L-Leucyl-tRNA. ATP + L-Leucine + tRNA(Leu) <=> AMP + Diphosphate + L-Leucyl-tRNA (R03657, EC 6.1.1.4). Catalysed by leucyl-tRNA synthetase: leuS (ECOK1_0652).
- L-Lysine => L-Lysyl-tRNA. ATP + L-Lysine + tRNA(Lys) <=> AMP + Diphosphate + L-Lysyl-tRNA (R03658, EC 6.1.1.6). Catalysed by lysyl-tRNA synthetase, class II: lysU (ECOK1_4641), lysS (ECOK1_3276).
- L-Methionine => L-Methionyl-tRNA. ATP + L-Methionine + tRNA(Met) <=> AMP + Diphosphate + L-Methionyl-tRNA (R03659, EC 6.1.1.10). Catalysed by methionyl-tRNA synthetase: metG (ECOK1_2344).
- L-Methionyl-tRNA + 10-Formyltetrahydrofolate <=> Tetrahydrofolate + N-Formylmethionyl-tRNA (R03940, EC 2.1.2.9). Catalysed by methionyl-tRNA formyltransferase: fmt (ECOK1_3707).
- L-Phenylalanine => L-Phenylalanyl-tRNA(Phe). ATP + L-Phenylalanine + tRNA(Phe) <=> AMP + Diphosphate + L-Phenylalanyl-tRNA(Phe) (R03660, EC 6.1.1.20). Catalysed by phenylalanyl-tRNA synthetase alpha chain: pheS (ECOK1_1834); phenylalanyl-tRNA synthetase beta chain: pheT (ECOK1_1833).
- L-Proline => L-Prolyl-tRNA(Pro). ATP + L-Proline + tRNA(Pro) <=> AMP + Diphosphate + L-Prolyl-tRNA(Pro) (R03661, EC 6.1.1.15). Catalysed by prolyl-tRNA synthetase: proS (ECOK1_0196).
- L-Serine => L-Seryl-tRNA(Ser). ATP + L-Serine + tRNA(Ser) <=> AMP + Diphosphate + L-Seryl-tRNA(Ser) (R03662, EC 6.1.1.11). Catalysed by seryl-tRNA synthetase: serS (ECOK1_0918).
- L-Threonine => L-Threonyl-tRNA(Thr). ATP + L-Threonine + tRNA(Thr) <=> AMP + Diphosphate + L-Threonyl-tRNA(Thr) (R03663, EC 6.1.1.3). Catalysed by threonyl-tRNA synthetase: thrS (ECOK1_1839).
- L-Tryptophan => L-Tryptophanyl-tRNA(Trp). ATP + L-Tryptophan + tRNA(Trp) <=> AMP + Diphosphate + L-Tryptophanyl-tRNA(Trp) (R03664, EC 6.1.1.2). Catalysed by tryptophanyl-tRNA synthetase: trpS (ECOK1_3797).
- L-Valine => L-Valyl-tRNA(Val). ATP + L-Valine + tRNA(Val) <=> AMP + Diphosphate + L-Valyl-tRNA(Val) (R03665, EC 6.1.1.9). Catalysed by valyl-tRNA synthetase: valS (ECOK1_4775).
- L-Aspartate => L-Aspartyl-tRNA(Asp). tRNA(Asp) + L-Aspartate + ATP <=> L-Aspartyl-tRNA(Asp) + Diphosphate + AMP (R05577, EC 6.1.1.12). Catalysed by aspartyl-tRNA synthetase: aspS (ECOK1_1985).
- L-Glutamate => L-Glutamyl-tRNA(Glu). tRNA(Glu) + L-Glutamate + ATP <=> L-Glutamyl-tRNA(Glu) + Diphosphate + AMP (R05578, EC 6.1.1.17). Catalysed by glutamyl-tRNA synthetase: gltX (ECOK1_2714).
- L-Serine => L-Seryl-tRNA(Sec). ATP + L-Serine + tRNA(Sec) <=> AMP + Diphosphate + L-Seryl-tRNA(Sec) (R08218, EC 6.1.1.11). Catalysed by seryl-tRNA synthetase: serS.
- L-Seryl-tRNA(Sec) => L-Selenocysteinyl-tRNA(Sec). L-Seryl-tRNA(Sec) + Selenophosphoric acid <=> L-Selenocysteinyl-tRNA(Sec) + Orthophosphate (R08219, EC 2.9.1.1). Catalysed by L-seryl-tRNA(Ser) seleniumtransferase: selA (ECOK1_4036).

[Other genes on the map]
- ECOK1_2710: tRNA-Ala [K14218]
- ECOK1_2711: tRNA-Ala [K14218]
- ECOK1_0205: tRNA-Ala [K14218]
- ECOK1_3696: tRNA-Ala [K14218]
- ECOK1_4322: tRNA-Ala [K14218]
- ECOK1_2629: tRNA-Arg [K14219]
- ECOK1_3061: tRNA-Arg [K14219]
- ECOK1_3063: tRNA-Arg [K14219]
- ECOK1_3064: tRNA-Arg [K14219]
- ECOK1_3062: tRNA-Arg [K14219]
- ECOK1_4243: tRNA-Arg [K14219]
- ECOK1_0514: tRNA-Arg [K14219]
- ECOK1_1431: tRNA-Arg [K14219]
- ECOK1_2829: tRNA-Arg [K14219]
- ECOK1_1115: tRNA-Arg [K14219]
- ECOK1_2142: tRNA-Asn [K14220]
- ECOK1_2167: tRNA-Asn [K14220]
- ECOK1_2165: tRNA-Asn [K14220]
- ECOK1_2162: tRNA-Asn [K14220]
- ECOK1_0208: tRNA-Asp [K14221]
- ECOK1_0218: tRNA-Asp [K14221]
- ECOK1_4209: tRNA-Asp [K14221]
- ECOK1_2027: tRNA-Cys [K14222]
- ECOK1_0667: tRNA-Gln [K14223]
- ECOK1_0668: tRNA-Gln [K14223]
- ECOK1_0670: tRNA-Gln [K14223]
- ECOK1_0671: tRNA-Gln [K14223]
- ECOK1_2935: tRNA-Glu [K14224]
- ECOK1_4445: tRNA-Glu [K14224]
- ECOK1_4206: tRNA-Glu [K14224]
- ECOK1_4485: tRNA-Glu [K14224]
- ECOK1_3250: tRNA-Gly [K14225]
- ECOK1_2118: tRNA-Gly [K14225]
- ECOK1_4454: tRNA-Gly [K14225]
- ECOK1_4909: tRNA-Gly [K14225]
- ECOK1_2028: tRNA-Gly [K14225]
- ECOK1_4677: tRNA-Gly [K14225]
- ECOK1_4679: tRNA-Gly [K14225]
- ECOK1_4678: tRNA-Gly [K14225]
- ECOK1_4244: tRNA-His [K14226]
- ECOK1_0204: tRNA-Ile [K14227]
- ECOK1_3697: tRNA-Ile [K14227]
- ECOK1_4321: tRNA-Ile [K14227]
- ECOK1_0672: tRNA-Leu [K14228]
- ECOK1_3595: tRNA-Leu [K14228]
- ECOK1_4787: tRNA-Leu [K14228]
- ECOK1_2026: tRNA-Leu [K14228]
- ECOK1_4245: tRNA-Leu [K14228]
- ECOK1_4880: tRNA-Leu [K14228]
- ECOK1_4878: tRNA-Leu [K14228]
- ECOK1_4879: tRNA-Leu [K14228]
- ECOK1_2120: tRNA-Lys [K14229]
- ECOK1_0743: tRNA-Lys [K14229]
- ECOK1_0747: tRNA-Lys [K14229]
- ECOK1_0748: tRNA-Lys [K14229]
- ECOK1_0749: tRNA-Lys [K14229]
- ECOK1_0745: tRNA-Lys [K14229]
- ECOK1_2719: tRNA-Lys [K14229]
- ECOK1_3190: tRNA-Met [K14230]
- ECOK1_3192: tRNA-Met [K14230]
- ECOK1_3592: tRNA-Met [K14230]
- ECOK1_3191: tRNA-Met [K14230]
- ECOK1_3501: tRNA-Met [K14230]
- ECOK1_1430: tRNA-Met [K14230]
- ECOK1_4907: tRNA-Met [K14230]
- ECOK1_2121: tRNA-Met [K14230]
- ECOK1_0669: tRNA-Met [K14230]
- ECOK1_0673: tRNA-Met [K14230]
- ECOK1_3356: tRNA-Phe [K14231]
- ECOK1_4646: tRNA-Phe [K14231]
- ECOK1_2425: tRNA-Pro [K14232]
- ECOK1_3991: tRNA-Pro [K14232]
- ECOK1_4246: tRNA-Pro [K14232]
- ECOK1_1032: tRNA-Ser [K14233]
- ECOK1_3065: tRNA-Ser [K14233]
- ECOK1_1137: tRNA-Ser [K14233]
- ECOK1_0907: tRNA-Ser [K14233]
- ECOK1_2140: tRNA-Ser [K14233]
- ECOK1_3693: tRNA-Thr [K14234]
- ECOK1_4455: tRNA-Thr [K14234]
- ECOK1_2119: tRNA-Thr [K14234]
- ECOK1_4452: tRNA-Thr [K14234]
- ECOK1_4908: tRNA-Thr [K14234]
- ECOK1_0267: tRNA-Thr [K14234]
- ECOK1_4210: tRNA-Trp [K14235]
- ECOK1_4453: tRNA-Tyr [K14236]
- ECOK1_1384: tRNA-Tyr [K14236]
- ECOK1_1385: tRNA-Tyr [K14236]
- ECOK1_0744: tRNA-Val [K14237]
- ECOK1_0746: tRNA-Val [K14237]
- ECOK1_2716: tRNA-Val [K14237]
- ECOK1_2718: tRNA-Val [K14237]
- ECOK1_2717: tRNA-Val [K14237]
- ECOK1_1785: tRNA-Val [K14237]
- ECOK1_1786: tRNA-Val [K14237]
- ECOK1_4108: tRNA-Sec [K14238]

Name of this pathway: Aminoacyl-tRNA biosynthesis - Escherichia coli O18:K1:H7 IHE3034 (ExPEC)
KEGG pathway eih00970
Class: Genetic Information Processing > Translation
